De Novo Triacylglycerol Biosynthesis TG(14:0/18:0/22:4(7Z,10Z,13Z,16Z)) (SMP0072805, PW073821)

Organism: Bos taurus
Category: Metabolic

Reactions and transport
1. NADH + Dihydroxyacetone phosphate + Hydrogen Ion => NAD + Glycerol 3-phosphate; enzyme: Glycerol-3-phosphate dehydrogenase [NAD(+)], cytoplasmic (GPD1)
2. Tetradecanoyl-CoA + Glycerol 3-phosphate => Coenzyme A + LPA(14:0/0:0); enzyme: Dihydroxyacetone phosphate acyltransferase (GNPAT)
3. Transport: LPA(14:0/0:0) [Mitochondrial Outer Membrane] => LPA(14:0/0:0) [Endoplasmic Reticulum Membrane]
4. Stearoyl-CoA + LPA(14:0/0:0) => Coenzyme A + PA(14:0/18:0); enzyme: 1-acyl-sn-glycerol-3-phosphate acyltransferase alpha (AGPAT1)
5. Water + PA(14:0/18:0) => DG(14:0/18:0/0:0) + Phosphate; enzyme: Lipin 1 (LPIN1)
6. DG(14:0/18:0/0:0) + Adrenoyl-CoA => Coenzyme A + TG(14:0/18:0/22:4(7Z,10Z,13Z,16Z)); enzyme: Diacylglycerol O-acyltransferase 1 (DGAT1)

Linked pathways
Glycolysis via Dihydroxyacetone phosphate

Proteins
Glycerol-3-phosphate dehydrogenase [NAD(+)], cytoplasmic (GPD1, Q5EA88); Dihydroxyacetone phosphate acyltransferase (GNPAT, A4IF87); Lipin 1 (LPIN1, E1BPE8); Diacylglycerol O-acyltransferase 1 (DGAT1, Q8MK44); 1-acyl-sn-glycerol-3-phosphate acyltransferase alpha (AGPAT1, Q95JH2)

Metabolites
Adrenoyl-CoA; Coenzyme A; DG(14:0/18:0/0:0); Dihydroxyacetone phosphate; Glycerol 3-phosphate; Hydrogen Ion; LPA(14:0/0:0); NAD; NADH; PA(14:0/18:0); Phosphate; Stearoyl-CoA; TG(14:0/18:0/22:4(7Z,10Z,13Z,16Z)); Tetradecanoyl-CoA; Water

Description
A triglyceride (TG, triacylglycerol, TAG, or triacylglyceride) is an ester derived from glycerol and three fatty acids. Triglycerides are the main constituents of body fat in humans and other animals, as well as vegetable fat. They are also present in the blood to enable the bidirectional transference of adipose fat and blood glucose from the liver, and are a major component of human skin oils (Wikipedia). De novo biosynthesis of triglycerides is also known as the phosphatidic acid pathway, and it is mainly associated with the liver and adipose tissue. All membrane-localized enzymes are coloured dark green in the image. First, dihydroxyacetone phosphate (or glycerone phosphate) from glycolysis is used by the cytosolic enzyme glycerol-3-phosphate dehydrogenase [NAD(+)] to synthesize sn-glycerol 3-phosphate. Second, the mitochondrial outer membrane enzyme glycerol-3-phosphate acyltransferase esterifies an acyl-group to the sn-1 position of sn-glycerol 3-phosphate to form 1-acyl-sn-glycerol 3-phosphate (lysophosphatidic acid or LPA). The next three steps are localized to the endoplasmic reticulum membrane. The enzyme 1-acyl-sn-glycerol-3-phosphate acyltransferase converts LPA into phosphatidic acid (1,2-diacyl-sn-glycerol 3-phosphate) by esterifying an acyl-group to the sn-2 position of the glycerol backbone. Next, magnesium-dependent phosphatidate phosphatase catalyzes the conversion of phosphatidic acid into diacylglycerol. Last, the enzyme diacylglycerol O-acyltransferase synthesizes triacylglycerol from diacylglycerol and a fatty acyl-CoA.